KBase model GCF_001412595.1: Methane metabolism
Organism: Massilia sp. WG5
3 reactions and 3 genes.
The model file names no subsystems; reactions are grouped by the subsystem or pathway that their identifiers have in BiGG, VMH, KEGG or MetaCyc, so a group may be only a fragment of its pathway.

reaction | equation | compartment | EC | gene rule | PMID
rxn00545_c0: ATP:D-fructose-6-phosphate 1-phosphotransferase | ATP + D-fructose-6-phosphate <-> ADP + H+ + D-fructose-1,6-bisphosphate | cytosol | 2.7.1.11 | AM586_RS13920 | -
rxn00549_c0: D-Fructose-1,6-bisphosphate 1-phosphohydrolase | H2O + D-fructose-1,6-bisphosphate -> Phosphate + D-fructose-6-phosphate | cytosol | 3.1.3.11 | AM586_RS23570 | -
rxn00786_c0: D-fructose-1,6-bisphosphate D-glyceraldehyde-3-phosphate-lyase (glycerone-phosphate-forming) | D-fructose-1,6-bisphosphate <-> Glycerone-phosphate + Glyceraldehyde3-phosphate | cytosol | 4.1.2.13 | AM586_RS25305 | -

Genes: AM586_RS13920, AM586_RS23570, AM586_RS25305